blankName (saracardoso/Metabolic_Models): Cholesterol biosynthesis 1 (Bloch pathway)
Organism: Homo sapiens
27 reactions and 21 genes.

1. MAR01440, EC 1.1.1.34
   2 H+ + HMG-CoA + 2 NADPH -> (R)-mevalonate + CoA + 2 NADP+  (cytosol)
   Genes: HMGCR
   Evidence: PMID 10698924, 11108725, 12454262, 3745272, 3883347

2. MAR01445, EC 2.7.1.36
   (R)-mevalonate + ATP -> (R)-5-phosphomevalonate + ADP + H+  (cytosol)
   Genes: MVK
   Evidence: PMID 1377680, 14730012, 11108725, 11111075, 12121718, 14730012, 17180682, 7904598

3. MAR01448, EC 2.7.4.2
   (R)-5-diphosphomevalonate + ADP <-> (R)-5-phosphomevalonate + ATP  (cytosol)
   Genes: PMVK
   Evidence: PMID 16519518, 14729858, 10191291, 11108725, 12121718, 14729858, 17180682, 8663599

4. MAR01454, EC 5.3.3.2
   isopentenyl-pPP -> dimethylallyl-PP  (cytosol)
   Genes: IDI1 or IDI2
   Evidence: PMID 8806705, 11108725, 12121718, 17180682, 8806705

5. MAR01465, EC 2.5.1.21
   PPi + presqualene-PP <-> 2 farnesyl-PP  (cytosol)
   Genes: FDFT1
   Evidence: PMID 10896663, 11108725, 1527001, 17180682, 7864626, 8509416

6. MAR01467, EC 2.5.1.21
   H+ + NADPH + presqualene-PP -> NADP+ + PPi + squalene  (cytosol)
   Genes: FDFT1
   Evidence: PMID 10896663, 10449533, 1527001, 7864626, 8509416

7. MAR01470, EC 1.14.13.132
   H+ + NADPH + O2 + squalene -> H2O + NADP+ + squalene 2,3-oxide  (cytosol)
   Genes: SQLE
   Evidence: PMID 10666321, 10484604, 10666321, 11108725, 7946524, 8993542

8. MAR01473, EC 5.4.99.7
   squalene 2,3-oxide -> lanosterol  (cytosol)
   Genes: LSS
   Evidence: PMID 8593458, 5918048, 10484604, 11108725, 7639730, 7946524, 8993542

9. MAR01477, EC 1.14.13.70
   H+ + lanosterol + NADPH + O2 -> 4,4-dimethyl-14alpha-hydroxymethyl-5alpha-cholesta-8,24-dien-3beta-ol + H2O + NADP+  (cytosol)
   Genes: CYP51A1 Closed in the default model.

10. MAR01478, EC 1.14.13.70
   4,4-dimethyl-14alpha-hydroxymethyl-5alpha-cholesta-8,24-dien-3beta-ol + H+ + NADPH + O2 -> 4,4-dimethyl-14alpha-formyl-5alpha-cholesta-8,24-dien-3beta-ol + 2 H2O + NADP+  (cytosol)
   Genes: CYP51A1 Closed in the default model.

11. MAR01479, EC 1.14.13.70
   4,4-dimethyl-14alpha-formyl-5alpha-cholesta-8,24-dien-3beta-ol + NADPH + O2 -> 4,4-dimethyl-5alpha-cholesta-8,14,24-trien-3beta-ol + formate + H2O + NADP+  (cytosol)
   Genes: CYP51A1
   Evidence: PMID 11111101 Closed in the default model.

12. MAR01484, EC 1.3.1.70
   4,4-dimethyl-5alpha-cholesta-8,14,24-trien-3beta-ol + H+ + NADPH -> 14-demethyllanosterol + NADP+  (cytosol)
   Genes: LBR or TM7SF2
   Evidence: PMID 16784888, 11969204, 7946524

13. MAR01490, EC 1.14.13.72
   14-demethyllanosterol + H+ + NADPH + O2 -> 4alpha-hydroxymethyl-4beta-methyl-5alpha-cholesta-8,24-dien-3beta-ol + H2O + NADP+  (cytosol)
   Genes: MSMO1 or FAXDC2

14. MAR01493, EC 1.14.13.72
   4alpha-hydroxymethyl-4beta-methyl-5alpha-cholesta-8,24-dien-3beta-ol + H+ + NADPH + O2 -> 4alpha-formyl-4beta-methyl-5alpha-cholesta-8,24-dien-3beta-ol + 2 H2O + NADP+  (cytosol)
   Genes: MSMO1 or FAXDC2

15. MAR01494, EC 1.14.13.72
   4alpha-formyl-4beta-methyl-5alpha-cholesta-8,24-dien-3beta-ol + H+ + NADPH + O2 -> 4alpha-carboxy-4beta-methyl-5alpha-cholesta-8,24-dien-3beta-ol + H2O + NADP+  (cytosol)
   Genes: MSMO1 or FAXDC2

16. MAR01495, EC 1.1.1.170
   4alpha-carboxy-4beta-methyl-5alpha-cholesta-8,24-dien-3beta-ol + NADP+ -> 3-keto-4-methylzymosterol + CO2 + H+ + NADPH  (cytosol)
   Genes: NSDHL or MAGEA2B or MAGEA2
   Evidence: PMID 10369263, 11969204, 12837764, 14506130, 7946524 Closed in the default model.

17. MAR01500, EC 1.1.1.270
   3-keto-4-methylzymosterol + 3 H+ + NADP+ <-> 4alpha-methylzymosterol + NADPH  (cytosol)
   Genes: HSD17B7
   Evidence: PMID 11969204, 10544267, 12732193, 12829805

18. MAR01502, EC 1.14.13.72
   4alpha-methylzymosterol + H+ + NADPH + O2 -> 4alpha-hydroxymethyl-5alpha-cholesta-8,24-dien-3beta-ol + H2O + NADP+  (cytosol)
   Genes: MSMO1 or FAXDC2

19. MAR01503, EC 1.14.13.72
   4alpha-hydroxymethyl-5alpha-cholesta-8,24-dien-3beta-ol + H+ + NADPH + O2 -> 4alpha-formyl-5alpha-cholesta-8,24-dien-3beta-ol + 2 H2O + NADP+  (cytosol)
   Genes: MSMO1 or FAXDC2

20. MAR01504, EC 1.14.13.72
   4alpha-formyl-5alpha-cholesta-8,24-dien-3beta-ol + H+ + NADPH + O2 -> 4alpha-carboxy-5alpha-cholesta-8,24-dien-3beta-ol + H2O + NADP+  (cytosol)
   Genes: MSMO1 or FAXDC2

21. MAR01505, EC 1.1.1.170
   4alpha-carboxy-5alpha-cholesta-8,24-dien-3beta-ol + NADP+ -> 5alpha-cholesta-8,24-dien-3-one + CO2 + H+ + NADPH  (cytosol)
   Genes: NSDHL
   Evidence: PMID 14506130

22. MAR01509, EC 1.1.1.270
   5alpha-cholesta-8,24-dien-3-one + H+ + NADPH -> NADP+ + zymosterol  (cytosol)
   Genes: HSD17B7
   Evidence: PMID 11969204

23. MAR01512, EC 5.3.3.5
   zymosterol -> 5alpha-cholesta-7,24-dien-3beta-ol  (cytosol)
   Genes: EBP
   Evidence: PMID 10391218, 10391219, 12133002, 2422166, 7946524

24. MAR01516, EC 1.14.21.6
   5alpha-cholesta-7,24-dien-3beta-ol + H+ + NADPH + O2 -> 7-dehydrodesmosterol + 2 H2O + NADP+  (cytosol)
   Genes: SC5D
   Evidence: PMID 12189593, 12812989, 11969204

25. MAR01519, EC 1.3.1.21
   7-dehydrodesmosterol + H+ + NADPH -> desmosterol + NADP+  (cytosol)
   Genes: DHCR7
   Evidence: PMID 9465114, 15670717, 9465114, 11111101

26. MAR01526, EC 1.3.1.72
   desmosterol + H+ + NADPH -> cholesterol + NADP+  (cytosol)
   Genes: DHCR24
   Evidence: PMID 11519011, 15670717, 7946524, 9465114

27. MAR01496, EC 1.1.1.170
   4alpha-carboxy-4beta-methyl-5alpha-cholesta-8,24-dien-3beta-ol + NAD+ -> 3-keto-4-methylzymosterol + CO2 + H+ + NADH  (cytosol)
   Genes: NSDHL
   Evidence: PMID 14506130, 10369263, 11969204, 12837764, 14506130, 7946524

Genes: HMGCR, MVK, PMVK, IDI1, IDI2, FDFT1, SQLE, LSS, CYP51A1, LBR, TM7SF2, MSMO1, FAXDC2, NSDHL, MAGEA2B, MAGEA2, HSD17B7, EBP, SC5D, DHCR7, DHCR24